A KEGG organism pathway
Organism: Klebsiella pneumoniae subsp. pneumoniae KPNIH31 (Prokaryotes > Bacteria > Enterobacteria > Klebsiella)
Derived from the reference map by orthology, which does not show that the pathway is active here.

## Reaction sequence 1 (genes listed for only part of it)
(1) D-Glucose 1-phosphate => dTDP-glucose. dTTP + D-Glucose 1-phosphate <=> Diphosphate + dTDP-glucose (R02328, EC 2.7.7.24). Catalysed by glucose-1-phosphate thymidylyltransferase: KPNIH31_00735.
(2) dTDP-glucose => dTDP-4-oxo-6-deoxy-D-glucose. dTDP-glucose <=> dTDP-4-oxo-6-deoxy-D-glucose + H2O (R06513, EC 4.2.1.46). Catalysed by dTDP-glucose 4,6-dehydratase: KPNIH31_00730.
(3) dTDP-4-oxo-6-deoxy-D-glucose => dTDP-4-dehydro-beta-L-rhamnose. Reaction R06514. No gene is listed for this step.
(4) dTDP-4-dehydro-beta-L-rhamnose => dTDP-L-rhamnose. Reaction R02777. No gene is listed for this step.

## Compounds on the reference map, across all species
D-Glucose 1-phosphate; dTDP-4-dehydro-beta-L-rhamnose; dTDP-glucose; dTDP-6-deoxy-beta-L-talose; dTDP-L-rhamnose; dTDP-4-amino-4,6-dideoxy-D-glucose; dTDP-D-glucuronate; dTDP-3,4-dioxo-2,6-dideoxy-D-glucose; dTDP-D-fucose; dTDP-4-dimethylamino-4,6-dideoxy-5-C-methyl-D-allose; dTDP-4-oxo-5-C-methyl-L-rhamnose; dTDP-4-amino-4,6-dideoxy-5-C-methyl-D-allose; dTDP-4-oxo-6-deoxy-D-glucose; dTDP-3-oxo-6-deoxy-D-glucose; dTDP-3-oxo-4,6-dideoxy-D-glucose; dTDP-3-amino-3,4,6-trideoxy-D-glucose; dTDP-D-desosamine; dTDP-6-deoxy-D-allose; dTDP-3-methyl-4-oxo-2,6-dideoxy-L-allose; dTDP-L-mycarose; Maltol; dTDP-L-megosamine; dTDP-L-olivose; dTDP-L-oleandrose; dTDP-4-oxo-2,6-dideoxy-D-glucose; dTDP-3-amino-3,6-dideoxy-D-glucose; dTDP-4-oxo-6-deoxy-D-allose; dTDP-4-oxo-2,6-dideoxy-L-mannose; dTDP-4-oxo-2,6-dideoxy-D-allose; dTDP-D-mycaminose; dTDP-3-amino-2,3,6-trideoxy-4-keto-D-glucose; dTDP-5-dimethyl-L-lyxose; dTDP-3-oxo-2,6-dideoxy-D-glucose; dTDP-2,6-dideoxy-D-kanosamine; dTDP-D-angolosamine; dTDP-4-oxo-2,3,6-trideoxy-D-glucose; dTDP-4-amino-2,3,4,6-tetradeoxy-D-glucose; dTDP-D-forosamine; dTDP-3-methyl-4-oxo-2,6-dideoxy-D-glucose; dTDP-3-amino-3,6-dideoxy-alpha-D-galactopyranose; dTDP-3-dimethylamino-3,6-dideoxy-alpha-D-galactopyranose; dTDP-3-dehydro-6-deoxy-alpha-D-galactopyranose; dTDP-3-acetamido-3,6-dideoxy-alpha-D-galactopyranose; dTDP-alpha-D-fucofuranose; dTDP-3-O-methyl-4-oxo-2,6-dideoxy-L-mannose; dTDP-3-N,N-dimethylamino-2,3,6-trideoxy-4-keto-D-glucose; dTDP-3-N,N-dimethylamino-4-oxo-2,3,6-trideoxy-L-allose; dTDP-4-hydroxyamino-4,6-dideoxy-alpha-D-glucose; dTDP-4-deoxy-4-thio-alpha-D-digitoxose; dTDP-3-O-methyl-beta-L-rhamnose; dTDP-4-oxo-alpha-D-xylose; dTDP-4-oxo-2-deoxy-alpha-D-pentos-2-ene; dTDP-4-oxo-2-deoxy-beta-L-xylose; dTDP-4-amino-2,4-dideoxy-beta-L-xylose; dTDP-4-methylamino-2,4-dideoxy-beta-L-xylose; dTDP-4-ethylamino-3-O-methyl-2,4-dideoxy-L-threo-pentopyranose; dTDP-3-methyl-4-oxo-alpha-D-ribopyranose; dTDP-madurosamine

The pathway described above: Polyketide sugar unit biosynthesis - Klebsiella pneumoniae subsp. pneumoniae KPNIH31
KEGG pathway kpy00523
Class: Metabolism > Metabolism of terpenoids and polyketides

## Related pathways
* Novobiocin biosynthesis; Amino sugar and nucleotide sugar metabolism; Streptomycin biosynthesis
